One subsystem of P1_D11 (Mvgnu/glyclact), a genome-scale metabolic model of an organism or community that the file does not name: 10 reactions and 14 genes.
The model file names no subsystems; reactions are grouped by the subsystem or pathway that their identifiers have in BiGG, VMH, KEGG or MetaCyc, so a group may be only a fragment of its pathway.

1. Fumarase, EC 4.2.1.2
   Fumarate + H2O <=> L-Malate  (cytosol)
   Genes: IFHBDIEI_00395 or IFHBDIEI_01354
   Rhea 12460, 12461; KEGG R01082; MetaNetX MNXR99705

2. Malate dehydrogenase, EC 1.1.1.299, 1.1.1.37
   L-Malate + NAD+ <=> H+ + NADH + Oxaloacetate  (cytosol)
   Genes: IFHBDIEI_04244
   Rhea 21432, 21433; KEGG R00342; MetaNetX MNXR101439

3. Citrate synthase, EC 2.3.3.1, 2.3.3.16, 2.3.3.3
   Acetyl-CoA + H2O + Oxaloacetate => Citrate + CoA + H+  (cytosol)
   Genes: IFHBDIEI_04060
   Rhea 16845, 16846; KEGG R00351; MetaNetX MNXR96920

4. Aconitase (half-reaction A, Citrate hydro-lyase), EC 4.2.1.3
   Citrate <=> Cis-Aconitate + H2O  (cytosol)
   Genes: IFHBDIEI_00050 or IFHBDIEI_03040
   Rhea 10228, 10229; KEGG R01325; MetaNetX MNXR95386

5. Aconitase (half-reaction B, Isocitrate hydro-lyase), EC 4.2.1.3
   Cis-Aconitate + H2O <=> Isocitrate  (cytosol)
   Genes: IFHBDIEI_00050 or IFHBDIEI_03040
   Rhea 22144, 22145; KEGG R01900; MetaNetX MNXR95387

6. Isocitrate dehydrogenase (NADP), EC 1.1.1.42
   Isocitrate + NADP+ <=> 2-Oxoglutarate + CO2 + NADPH  (cytosol)
   Genes: IFHBDIEI_03647
   Rhea 19629, 19630; KEGG R00267; MetaNetX MNXR100781

7. 2-Oxogluterate dehydrogenase, EC 1.2.1.52, 1.2.4.2, 1.8.1.4, 2.3.1.61
   2-Oxoglutarate + CoA + NAD+ => CO2 + NADH + Succinyl-CoA  (cytosol)
   Genes: IFHBDIEI_03044 and IFHBDIEI_04054 and IFHBDIEI_04055
   Rhea 27786, 27787; KEGG R08549; MetaNetX MNXR95655

8. Succinyl-CoA synthetase (ADP-forming), EC 6.2.1.5
   ATP + CoA + Succinate <=> ADP + Phosphate + Succinyl-CoA  (cytosol)
   Genes: IFHBDIEI_04052 or (IFHBDIEI_04052 and IFHBDIEI_04053)
   Rhea 17661, 17662; KEGG R00405; MetaNetX MNXR104635

9. Malate dehydrogenase (ubiquinone 8 as acceptor)
   L-Malate + Ubiquinone-8 => Oxaloacetate + Ubiquinol-8  (cytosol)
   Genes: IFHBDIEI_01348 or IFHBDIEI_01928
   Rhea 29083, 29084; MetaNetX MNXR101440

10. Malate dehydrogenase (menaquinone 8 as acceptor)
   L-Malate + Menaquinone 8 => Menaquinol 8 + Oxaloacetate  (cytosol)
   Genes: IFHBDIEI_01348 or IFHBDIEI_01928
   Rhea 29087, 29088; MetaNetX MNXR101441

Genes: IFHBDIEI_00050, IFHBDIEI_03040, IFHBDIEI_03044, IFHBDIEI_04054, IFHBDIEI_04055, IFHBDIEI_04060, IFHBDIEI_00395, IFHBDIEI_01354, IFHBDIEI_03647, IFHBDIEI_04244, IFHBDIEI_01348, IFHBDIEI_01928, IFHBDIEI_04052, IFHBDIEI_04053

Subsystem: Citric Acid Cycle